Acidithiobacillus_caldus_AC_TK_SEED_model (wupeng1998/Acidithiobacillus-Ameehan): Folate biosynthesis
Organism: Acidithiobacillus caldus
16 reactions and 12 genes.
The model file names no subsystems; reactions are grouped by the subsystem or pathway that their identifiers have in BiGG, VMH, KEGG or MetaCyc, so a group may be only a fragment of its pathway.

- NADH + H+ + Dihydrobiopterin ⇌ NAD + Tetrahydrobiopterin in the cytosol_0. 5 6 7 8 tetrahydrobiopterin NAD plus oxidoreductase (EC 1.5.1.34, 1.6.99.7), encoded by fig|6666666.949552.peg.826.
- NADPH + H+ + Dihydrobiopterin ⇌ NADP + Tetrahydrobiopterin in the cytosol_0. 5 6 7 8 tetrahydrobiopterin NADP plus oxidoreductase (EC 1.5.1.34), encoded by fig|6666666.949552.peg.826.
- L-Glutamine + Chorismate ⇌ L-Glutamate + ADC in the cytosol_0. chorismate:L-glutamine aminotransferase (EC 2.6.1.85), encoded by fig|6666666.949552.peg.1131 or fig|6666666.949552.peg.1131 or fig|6666666.949552.peg.2379.
- ATP + L-Glutamate + Dihydropteroate → ADP + Phosphate + H+ + Dihydrofolate in the cytosol_0. 7,8-dihydropteroate:L-glutamate ligase (ADP-forming) (EC 6.3.2.12, 6.3.2.17), encoded by fig|6666666.949552.peg.2104 and fig|6666666.949552.peg.2104.
- ATP + L-Glutamate + Tetrahydrofolate → ADP + Phosphate + H+ + THF-L-glutamate in the cytosol_0. Tetrahydrofolate:L-glutamate gamma-ligase (ADP-forming) (EC 6.3.2.17), encoded by fig|6666666.949552.peg.2104 and fig|6666666.949552.peg.2104.
- ADC → Pyruvate + H+ + ABEE in the cytosol_0. 4-amino-4-deoxychorismate pyruvate-lyase (EC 4.1.3.38), encoded by fig|6666666.949552.peg.181.
- ABEE + 2-Amino-4-hydroxy-6-hydroxymethyl-7-8-dihydropteridinediphosphate → PPi + H+ + Dihydropteroate in the cytosol_0. 2 amino 4 hydroxy 6 hydroxymethyl 7 8 dihydropteridine diphosphate 4 aminobenzoate 2 amino 4 hydroxydihydropteridine 6 methenyltransferase (EC 2.5.1.15), encoded by fig|6666666.949552.peg.472 or fig|6666666.949552.peg.2019.
- ABEE + 6-hydroxymethyl dihydropterin ⇌ H2O + Dihydropteroate in the cytosol_0. 2 amino 4 hydroxy 6 hydroxymethyl 7 8 dihydropteridine 4 aminobenzoate 2 amino 4 hydroxydihydropteridine 6 methenyltransferase (EC 2.5.1.15), encoded by fig|6666666.949552.peg.472 or fig|6666666.949552.peg.2019.
- H2O + GTP → Formamidopyrimidine nucleoside triphosphate in the cytosol_0. GTP 8 9 hydrolase (EC 3.5.4.16), encoded by fig|6666666.949552.peg.2421.
- H2O + Formamidopyrimidine nucleoside triphosphate ⇌ Formate + H+ + 2,5-Diaminopyrimidine nucleoside triphosphate in the cytosol_0. formamidopyrimidine nucleoside triphosphate amidohydrolase (EC 3.5.4.16), encoded by fig|6666666.949552.peg.2421.
- 2,5-Diaminopyrimidine nucleoside triphosphate ⇌ 2,5-Diamino-6-(5'-triphosphoryl-3',4'-trihydroxy-2'-oxopentyl)- amino-4-oxopyrimidine in the cytosol_0. 2 5 Diaminopyrimidine nucleoside triphosphate mutase (EC 3.5.4.16), encoded by fig|6666666.949552.peg.2421.
- 2,5-Diamino-6-(5'-triphosphoryl-3',4'-trihydroxy-2'-oxopentyl)- amino-4-oxopyrimidine → H2O + 7,8-Dihydroneopterin 3'-triphosphate in the cytosol_0. 2 Amino 4 hydroxy 6 erythro 1 2 3 trihydroxypropyl dihydropteridine triphosphate hydrolase (EC 3.5.4.16), encoded by fig|6666666.949552.peg.2421.
- H2O + 7,8-Dihydroneopterin 3'-triphosphate → PPi + 2 H+ + Dihydroneopterin phosphate in the cytosol_0. Dihydroneopterin triphosphate pyrophosphatase (EC 3.6.1.-, 3.6.1.67), encoded by fig|6666666.949552.peg.698.
- 3 H2O + 7,8-Dihydroneopterin 3'-triphosphate → 3 Phosphate + 3 H+ + Dihydroneopterin in the cytosol_0. 2 Amino 4 hydroxy 6 erythro 1 2 3 trihydroxypropyl dihydropteridine triphosphate phosphohydrolase alkaline optimum (EC 3.1.3.1), encoded by fig|6666666.949552.peg.1781.
- Dihydroneopterin ⇌ Glycolaldehyde + 6-hydroxymethyl dihydropterin in the cytosol_0. 2 amino 4 hydroxy 6 D erythro 1 2 3 trihydroxypropyl 7 8 dihydropteridine glycolaldehyde lyase (EC 4.1.2.25), encoded by fig|6666666.949552.peg.751.
- ATP + 6-hydroxymethyl dihydropterin ⇌ AMP + H+ + 2-Amino-4-hydroxy-6-hydroxymethyl-7-8-dihydropteridinediphosphate in the cytosol_0. ATP 2 amino 4 hydroxy 6 hydroxymethyl 7 8 dihydropteridine 6 pyrophosphotransferase (EC 2.7.6.3), encoded by fig|6666666.949552.peg.101.